Sphingolipid metabolism in Lacticaseibacillus paracasei subsp. paracasei Lpp226
Subsystem of Lactobacillus paracasei subsp. paracasei Lpp226 (Tjmoutinho/Lactobacillus), a genome-scale metabolic model of Lacticaseibacillus paracasei subsp. paracasei Lpp226. It holds 4 reactions and 4 genes.
The model file names no subsystems; reactions are grouped by the subsystem or pathway that their identifiers have in BiGG, VMH, KEGG or MetaCyc, so a group may be only a fragment of its pathway.

1. beta-D-Galactosyl-1,4-beta-D-glucosylceramide galactohydrolase (rxn11567_c), EC 3.2.1.23
   H2O + LacCer <-> Galactose + Glucocerebroside  (cytosol)
   Genes: 1256226_._3_._peg_._2299

2. beta-D-Galactosyl-1,4-beta-D-glucosylceramide galactohydrolase (rxn02409_c), EC 3.2.1.23
   H2O + LacCer <-> beta D-Galactose + Glucocerebroside  (cytosol)
   Genes: 1256226_._3_._peg_._2299

3. Sphingomyelin cholinephosphohydrolase (rxn01844_c), EC 3.1.4.12
   H2O + Sphingomyelin <-> H+ + Ceramide + Phosphocholine  (cytosol)
   Genes: 1256226_._3_._peg_._821

4. Acylneuraminyl hydrolase (rxn02821_c), EC 3.2.1.18
   Neu5Ac + Cerebroside <-> H2O + GM4  (cytosol)
   Genes: 1256226_._3_._peg_._1288 or 1256226_._3_._peg_._131